CoA synthesis in Methanobrevibacter ruminantium M1
Subsystem of Methanobrevibacter ruminantium M1 (igem-waterloo/uwaterloo-igem-2024), a genome-scale metabolic model of Methanobrevibacter ruminantium M1. It holds 8 reactions and 6 genes.

1. acyl-carrier protein synthase, EC 2.7.8.7
   apoprotein + CoA → acyl carrier protein + H+ + adenosine 3,5-bismonophosphate(4-)  (cytoplasm)
   Genes: unknown gene

2. 2 dehydropantoate 2 reductase
   2-Dehydropantoate + H+ + NADPH ⇌ NADP+ + (R)-Pantoate  (cytoplasm)
   Genes: g.224117.CDS.2194 or g.224117.CDS.1001 or g.224117.CDS.1001

3. Pantothenate Kinase, EC 2.7.1.33
   ATP + (R)-Pantothenate → D-4-Phosphopantothenate + ADP + H+  (cytoplasm)
   Genes: g.224117.CDS.1245

4. Phosphopantothenate-Cysteine Ligase, EC 6.3.2, 6.3.2.5
   D-4-Phosphopantothenate + ATP + L-cysteine → N-((R)-4-Phosphopantothenoyl)-L-cysteine + AMP + H+ + Diphosphate  (cytoplasm)
   Genes: g.224117.CDS.1975

5. Phosphopantothenoylcysteine Decarboxylase, EC 4.1.1.36
   N-((R)-4-Phosphopantothenoyl)-L-cysteine + H+ → CO2 + Pantetheine 4-phosphate  (cytoplasm)
   Genes: g.224117.CDS.1975 and g.224117.CDS.1975

6. Phosphopantetheine Adenylyltransferase (Ec 2.7.7.3)
   ATP + H+ + Pantetheine 4-phosphate → Dephospho-CoA + Diphosphate  (cytoplasm)
   Genes: g.224117.CDS.505

7. Dephospho Coenzyme A Kinase, EC 2.7.1.24
   ATP + Dephospho-CoA → ADP + CoA + H+  (cytoplasm)
   Genes: g.224117.CDS.1306

8. (R)-4-Phosphopantothenate:L-Cysteine Ligase Ec:6.3.2.5
   D-4-Phosphopantothenate + CTP + L-cysteine → N-((R)-4-Phosphopantothenoyl)-L-cysteine + CMP + H+ + Diphosphate  (cytoplasm)
   Genes: g.224117.CDS.1975